Pathway: Biotin metabolism - Campylobacter coli FB1
KEGG pathway ccof00780
Organism: Campylobacter coli FB1 (Prokaryotes > Bacteria > Campylobacterota > Campylobacter)
Genes are placed on KEGG's reference pathway by orthology. The organism may not use every step.
Class: Metabolism > Metabolism of cofactors and vitamins

Pimeloyl-ACP biosynthesis, BioC-BioH pathway, malonyl-ACP => pimeloyl-ACP (module M00572, complete in this genome)
(1) Malonyl-[acyl-carrier protein] => Malonyl-[acp] methyl ester. S-Adenosyl-L-methionine + Malonyl-[acyl-carrier protein] <=> S-Adenosyl-L-homocysteine + Malonyl-[acp] methyl ester (R09543, EC 2.1.1.197). Catalysed by malonyl-CoA O-methyltransferase: VC76_01605.
(2) Malonyl-[acp] methyl ester => 3-Ketoglutaryl-[acp] methyl ester. Malonyl-[acp] methyl ester + Malonyl-[acyl-carrier protein] <=> 3-Ketoglutaryl-[acp] methyl ester + CO2 + Acyl-carrier protein (R10115, EC 2.3.1.179). Catalysed by 3-oxoacyl-[acyl-carrier-protein] synthase II: fabF (VC76_02305).
(3) 3-Ketoglutaryl-[acp] methyl ester => 3-Hydroxyglutaryl-[acp] methyl ester. 3-Ketoglutaryl-[acp] methyl ester + NADPH + H+ <=> 3-Hydroxyglutaryl-[acp] methyl ester + NADP+ (R10116, EC 1.1.1.100). Catalysed by 3-oxoacyl-[acyl-carrier protein] reductase: fabG_1 (VC76_02285), fabG_2 (VC76_06685).
(4) 3-Hydroxyglutaryl-[acp] methyl ester => Enoylglutaryl-[acp] methyl ester. 3-Hydroxyglutaryl-[acp] methyl ester <=> Enoylglutaryl-[acp] methyl ester + H2O (R10117, EC 4.2.1.59). Catalysed by 3-hydroxyacyl-[acyl-carrier-protein] dehydratase: fabZ (VC76_01385).
(5) Enoylglutaryl-[acp] methyl ester => Glutaryl-[acp] methyl ester. Enoylglutaryl-[acp] methyl ester + NADPH + H+ <=> Glutaryl-[acp] methyl ester + NADP+ (R10118, EC 1.3.1.10). Catalysed by enoyl-[acyl-carrier protein] reductase I: fabI (VC76_07005).
(6) Glutaryl-[acp] methyl ester => 3-Ketopimeloyl-[acp] methyl ester. Glutaryl-[acp] methyl ester + Malonyl-[acyl-carrier protein] <=> 3-Ketopimeloyl-[acp] methyl ester + CO2 + Acyl-carrier protein (R10119, EC 2.3.1.179). Catalysed by 3-oxoacyl-[acyl-carrier-protein] synthase II: fabF.
(7) 3-Ketopimeloyl-[acp] methyl ester => 3-Hydroxypimeloyl-[acp] methyl ester. 3-Ketopimeloyl-[acp] methyl ester + NADPH + H+ <=> 3-Hydroxypimeloyl-[acp] methyl ester + NADP+ (R10120, EC 1.1.1.100). Catalysed by 3-oxoacyl-[acyl-carrier protein] reductase: fabG_1, fabG_2.
(8) 3-Hydroxypimeloyl-[acp] methyl ester => Enoylpimeloyl-[acp] methyl ester. 3-Hydroxypimeloyl-[acp] methyl ester <=> Enoylpimeloyl-[acp] methyl ester + H2O (R10121, EC 4.2.1.59). Catalysed by 3-hydroxyacyl-[acyl-carrier-protein] dehydratase: fabZ.
(9) Enoylpimeloyl-[acp] methyl ester => Pimeloyl-[acyl-carrier protein] methyl ester. Enoylpimeloyl-[acp] methyl ester + NADPH + H+ <=> Pimeloyl-[acyl-carrier protein] methyl ester + NADP+ (R10122, EC 1.3.1.10). Catalysed by enoyl-[acyl-carrier protein] reductase I: fabI.
(10) Pimeloyl-[acyl-carrier protein] methyl ester => Pimeloyl-[acyl-carrier protein]. Pimeloyl-[acyl-carrier protein] methyl ester + H2O <=> Pimeloyl-[acyl-carrier protein] + Methanol (R09725, EC 3.1.1.85). Catalysed by pimeloyl-[acyl-carrier protein] methyl ester esterase: VC76_01610.

Biotin biosynthesis, pimeloyl-ACP/CoA => biotin (module M00123, complete in this genome)
(1) Pimeloyl-[acyl-carrier protein] => 8-Amino-7-oxononanoate. Pimeloyl-[acyl-carrier protein] + L-Alanine <=> 8-Amino-7-oxononanoate + Acyl-carrier protein + CO2 (R10124, EC 2.3.1.47). Catalysed by 8-amino-7-oxononanoate synthase: bioF (VC76_01615).
(2) New starting compound: Pimeloyl-CoA => 8-Amino-7-oxononanoate. Pimeloyl-CoA + L-Alanine <=> 8-Amino-7-oxononanoate + CoA + CO2 (R03210, EC 2.3.1.47). Catalysed by 8-amino-7-oxononanoate synthase: bioF.
(3) 8-Amino-7-oxononanoate => 7,8-Diaminononanoate. S-Adenosyl-L-methionine + 8-Amino-7-oxononanoate <=> S-Adenosyl-4-methylthio-2-oxobutanoate + 7,8-Diaminononanoate (R03231, EC 2.6.1.62). Catalysed by adenosylmethionine---8-amino-7-oxononanoate aminotransferase: bioA (VC76_01625).
(4) 7,8-Diaminononanoate => Dethiobiotin. ATP + 7,8-Diaminononanoate + CO2 <=> ADP + Orthophosphate + Dethiobiotin (R03182, EC 6.3.3.3). Catalysed by dethiobiotin synthetase: bioD (VC76_01630).
(5) Dethiobiotin => Biotin. Dethiobiotin + Sulfur donor + 2 S-Adenosyl-L-methionine + 2 e- + 2 H+ <=> Biotin + 2 L-Methionine + 2 5'-Deoxyadenosine (R01078, EC 2.8.1.6). Catalysed by biotin synthase: bioB (VC76_08360).

Further reactions
  8-Amino-7-(carboxyamino)nonanoate => Dethiobiotin. 8-Amino-7-(carboxyamino)nonanoate + ATP <=> Dethiobiotin + ADP + Orthophosphate (R12934, EC 6.3.3.3). Catalysed by dethiobiotin synthetase: bioD.
  Biotin => Biotinyl-5'-AMP. ATP + Biotin <=> Diphosphate + Biotinyl-5'-AMP (R01074, EC 6.3.4.15). Catalysed by BirA family transcriptional regulator, biotin operon repressor / biotin---[acetyl-CoA-carboxylase] ligase: birA (VC76_08245).
  Biotinyl-5'-AMP => Holo-[carboxylase]. Biotinyl-5'-AMP + Apo-[carboxylase] <=> AMP + Holo-[carboxylase] (R05145, EC 6.3.4.15). Catalysed by BirA family transcriptional regulator, biotin operon repressor / biotin---[acetyl-CoA-carboxylase] ligase: birA.

Modules complete in this genome
  Biotin biosynthesis, pimeloyl-ACP/CoA => biotin (M00123)
  Pimeloyl-ACP biosynthesis, BioC-BioH pathway, malonyl-ACP => pimeloyl-ACP (M00572)
